One subsystem of Model Exported from COBRA Toolbox (hongzhonglu/yeast_GEM_multi_omics_analysis), a genome-scale metabolic model of Saccharomyces cerevisiae S288C: 18 reactions and 10 genes.

1. acetyl-CoA ACP transacylase
   acetyl-CoA + ACP1 <=> acetyl-ACP + CoA  (cytoplasm)
   Genes: ACP1

2. acetyl-CoA carboxylase, reaction
   acetyl-CoA + ATP + bicarbonate => ADP + H+ + malonyl-CoA + phosphate  (cytoplasm)
   Genes: BPL1 and ACC1

3. fatty-acyl-CoA synthase (n-C16:0CoA)
   acetyl-CoA + 21 H+ + 7 malonyl-CoA + 14 NADPH => 7 CO2 + 7 CoA + 7 H2O + 14 NADP(+) + palmitoyl-CoA  (cytoplasm)
   Genes: FAS1 and FAS2

4. fatty-acyl-CoA synthase (n-C18:0CoA)
   acetyl-CoA + 24 H+ + 8 malonyl-CoA + 16 NADPH => 8 CO2 + 8 CoA + 8 H2O + 16 NADP(+) + stearoyl-CoA  (cytoplasm)
   Genes: FAS1 and FAS2

5. malonyl-CoA-ACP transacylase
   malonyl-CoA + ACP1 <=> carboxyacetyl-ACP + CoA  (cytoplasm)
   Genes: ACP1 and MCT1

6. fatty-acid--CoA ligase (dodecanoate), ER membrane
   CoA + ATP + laurate <=> lauroyl-CoA + AMP + diphosphate  (cytoplasm)
   Genes: FAA1

7. fatty-acid--CoA ligase (tetradecanoate), ER membrane
   CoA + ATP + myristate <=> myristoyl-CoA + AMP + diphosphate  (cytoplasm)
   Genes: FAA4 or FAA1

8. fatty-acid--CoA ligase (hexadecanoate), ER membrane
   CoA + ATP + palmitate <=> palmitoyl-CoA + AMP + diphosphate  (cytoplasm)
   Genes: FAA4 or FAA1

9. fatty-acid--CoA ligase (hexadecenoate), ER membrane
   CoA + ATP + palmitoleate <=> palmitoleoyl-CoA(4-) + AMP + diphosphate  (cytoplasm)
   Genes: FAA4 or FAA1

10. fatty-acid--CoA ligase (octadecanoate), ER membrane
   CoA + ATP + stearate <=> stearoyl-CoA + AMP + diphosphate  (cytoplasm)
   Genes: FAA4 or FAA1

11. fatty-acid--CoA ligase (octadecenoate), ER membrane
   CoA + ATP + oleate <=> oleoyl-CoA + AMP + diphosphate  (cytoplasm)
   Genes: FAA4 or FAA1

12. fatty-acid--CoA ligase (dodecanoate), lipid particle
   CoA + ATP + laurate <=> diphosphate + AMP + lauroyl-CoA  (cytoplasm)
   Genes: FAA1

13. fatty-acid--CoA ligase (tetradecanoate), lipid particle
   CoA + ATP + myristate <=> diphosphate + AMP + myristoyl-CoA  (cytoplasm)
   Genes: FAA4 or FAA1

14. fatty-acid--CoA ligase (hexadecanoate), lipid particle
   CoA + ATP + palmitate <=> diphosphate + AMP + palmitoyl-CoA  (cytoplasm)
   Genes: FAA4 or FAA1

15. fatty-acid--CoA ligase (hexadecenoate), lipid particle
   CoA + ATP + palmitoleate <=> diphosphate + AMP + palmitoleoyl-CoA(4-)  (cytoplasm)
   Genes: FAA4 or FAA1

16. fatty-acid--CoA ligase (octadecanoate), lipid particle
   CoA + ATP + stearate <=> diphosphate + AMP + stearoyl-CoA  (cytoplasm)
   Genes: FAA4 or FAA1

17. fatty-acid--CoA ligase (octadecenoate), lipid particle
   CoA + ATP + oleate <=> diphosphate + AMP + oleoyl-CoA  (cytoplasm)
   Genes: FAA4 or FAA1

18. long-chain-fatty-acid---CoA ligase
   ATP + CoA + (9Z,12Z)-octadecadienoate => AMP + diphosphate + trans-2,cis-9-octadecadienoyl-CoA  (cytoplasm)
   Genes: FAA1 or FAA2 or FAA4 or FAA3
   Note: metabolites observed in metabolomics data (PR #156)

Subsystem: Fatty acid biosynthesis